Pyruvate metabolism in Gardnerella vaginalis JCP8108
Subsystem of 1261066.4 (emmamglass/bacterialvaginosis_interactions), a genome-scale metabolic model of Gardnerella vaginalis JCP8108. It holds 4 reactions and 4 genes.
The model file names no subsystems; reactions are grouped by the subsystem or pathway that their identifiers have in BiGG, VMH, KEGG or MetaCyc, so a group may be only a fragment of its pathway.
The model names genes by KEGG entries, such as gvg:HMPREF0421_20633. These are probably homologs, not this organism's own genes.

1. Pyruvate Formate Lyase (rxn34258_c), EC 2.3.1.54
   Pyruvate + CoA <=> Formate + Acetyl-CoA  (cytosol)
   Genes: gvg:HMPREF0421_20633

2. Glyoxalase Ii (rxn33079_c), EC 3.1.2.6
   (R)-S-Lactoylglutathione + H2O <=> D-Lactate + GSH + H+  (cytosol)
   Genes: hde:HDEF_2129

3. NTP:pyruvate O2-phosphotransferase (rxn01667_c), EC 2.7.1.40
   NTP + Pyruvate <=> NDP + Phosphoenolpyruvate + H+  (cytosol)
   Genes: gvg:HMPREF0421_20976

4. Phosphoenolpyruvate Carboxylase (rxn32421_c), EC 4.1.1.31
   H2O + CO2 + Phosphoenolpyruvate <=> Oxaloacetate + Phosphate + H+  (cytosol)
   Genes: gvh:HMPREF9231_0029

Genes: gvg:HMPREF0421_20633, hde:HDEF_2129, gvg:HMPREF0421_20976, gvh:HMPREF9231_0029